One subsystem of iPfal17 (maureencarey/paradigm), a genome-scale metabolic model of an organism or community that the file does not name: 14 reactions and 15 genes.

- H2O + Nicotinamide adenine dinucleotide phosphate + glu_L <-> Nicotinamide adenine dinucleotide phosphate reduced + akg + nh3 in the apicoplast. GLUDy[ap] (EC 1.4.1.4), encoded by PF14_0286.
- 2_Oxoglutarate + L_Glutamine + H + Nicotinamide adenine dinucleotide reduced -> 2 L_Glutamate + Nicotinamide adenine dinucleotide in the cytoplasm. glutamate synthase (NADH) (EC 1.4.1.14), encoded by PF14_0334.
- ATP + L_Glutamate + Ammonium -> ADP + L_Glutamine + H + Phosphate in the cytoplasm. Glutamate-ammonia ligase (EC 6.3.1.2), encoded by PFI1110w.
- D Fructose 6 phosphate + L_Glutamine -> D Glucosamine 6 phosphate + L_Glutamate in the cytoplasm. glutamine-fructose-6-phosphate transaminase (isomerizing) (EC 2.6.1.16), encoded by PF10_0245.
- ATP + L_Cysteine + L_Glutamate -> ADP + gamma L Glutamyl L cysteine + H + Phosphate in the cytoplasm. Glutamate-cysteine ligase (EC 6.3.2.2), encoded by PFI0925w.
- L_Glutamate + H2O + Nicotinamide adenine dinucleotide -> 2_Oxoglutarate + Nicotinamide adenine dinucleotide reduced + nh3 in the cytoplasm. Glutamate dehydrogenase  NAD (EC 1.4.1.2), encoded by PF08_0132.
- L_Glutamate + H2O + Nicotinamide adenine dinucleotide phosphate <-> 2_Oxoglutarate + Nicotinamide adenine dinucleotide phosphate reduced + nh3 in the cytoplasm. Glutamate dehydrogenase (NADP) (EC 1.4.1.4), encoded by PF14_0164.
- 2_Oxoglutarate + L_Tyrosine <-> L_Glutamate + 34hpp in the cytoplasm. Tyrosine transaminase (EC 2.6.1.5), encoded by PFB0200c.
- 2_Oxoglutarate + L_Aspartate <-> L_Glutamate + Oxaloacetate in the cytoplasm. Aspartate transaminase (EC 2.6.1.1), encoded by PFB0200c.
- ADP + L_Glutamate + Phosphate + glntrna <-> ATP + L_Glutamine + L Glutamyl tRNA Glu in the cytoplasm. GLNGLU (EC 6.3.5.7), encoded by (PFD0780w) and (PFF1395c).
- ATP + L_Glutamine + H2O + Xanthosine 5 phosphate -> AMP + L_Glutamate + GMP + 2 H + Diphosphate in the cytoplasm. GMP synthase (glutamine-hydrolysing) (EC 6.3.5.2), encoded by PF10_0123.
- ATP + L_Glutamate + tRNA_Glu -> AMP + L Glutamyl tRNA Glu + Diphosphate in the cytoplasm. Glutamyl-tRNA synthetase (EC 6.1.1.17), encoded by (MAL13P1_281) or (PF13_0257).
- 2 ATP + L_Glutamine + H2O + Bicarbonate -> 2 ADP + Carbamoyl_phosphate + L_Glutamate + 2 H + Phosphate in the cytoplasm. Carbamoyl-phosphate synthase (glutamine-hydrolysing) (EC 6.3.5.5), encoded by PF13_0044.
- ATP + L_Glutamine + tRNA_Gln -> AMP + Diphosphate + glntrna in the cytoplasm. Glutaminyl-tRNA synthetase (EC 6.1.1.18), encoded by PF13_0170.

Subsystem: AminoAcids GluMetabolism